Nucleotide metabolism - Aeoliella fuhlenseeensis SH292
KEGG pathway aek01232
Organism: Aeoliella fuhlenseeensis SH292
Projected from a reference pathway through KEGG orthologs, so not all of it need apply to this organism.
Only part of this genome's gene assignments is listed here.
Class: Pathway map

## Reactions
- dTMP => dTDP. ATP + dTMP <=> ADP + dTDP (R02094, EC 2.7.4.9). Catalysed by dTMP kinase: tmk (SH292x_003909).
- Xanthosine 5'-phosphate => GMP. ATP + Xanthosine 5'-phosphate + Ammonia <=> AMP + Diphosphate + GMP (R01230, EC 6.3.5.2). Catalysed by GMP synthase (glutamine-hydrolysing): guaA (SH292x_001917).
- Xanthosine 5'-phosphate => GMP. ATP + Xanthosine 5'-phosphate + L-Glutamine + H2O <=> AMP + Diphosphate + GMP + L-Glutamate (R01231, EC 6.3.5.2). Catalysed by GMP synthase (glutamine-hydrolysing): guaA.
- Hypoxanthine => IMP. IMP + Diphosphate <=> Hypoxanthine + 5-Phospho-alpha-D-ribose 1-diphosphate (R01132, EC 2.4.2.8). Catalysed by hypoxanthine phosphoribosyltransferase: hpt (SH292x_002022).
- Guanine => GMP. GMP + Diphosphate <=> Guanine + 5-Phospho-alpha-D-ribose 1-diphosphate (R01229, EC 2.4.2.8). Catalysed by hypoxanthine phosphoribosyltransferase: hpt.
- dUMP => dUDP. ATP + dUMP <=> ADP + dUDP (R02098, EC 2.7.4.9). Catalysed by dTMP kinase: tmk.
- Xanthine => Xanthosine 5'-phosphate. Xanthosine 5'-phosphate + Diphosphate <=> Xanthine + 5-Phospho-alpha-D-ribose 1-diphosphate (R02142, EC 2.4.2.8). Catalysed by hypoxanthine phosphoribosyltransferase: hpt.
